Pathway: Carbon metabolism - Gordonia amicalis
KEGG pathway gami01200
Organism: Gordonia amicalis (Prokaryotes > Bacteria > Actinomycetota > Gordonia)
Derived from the reference map by orthology, which does not show that the pathway is active here.
Class: Pathway map

[Pentose phosphate pathway (Pentose phosphate cycle) (module M00004, complete in this genome)]
1. beta-D-Glucose 6-phosphate => D-Glucono-1,5-lactone 6-phosphate. beta-D-Glucose 6-phosphate + NADP+ <=> D-Glucono-1,5-lactone 6-phosphate + NADPH + H+ (R02736, EC 1.1.1.363, 1.1.1.49). Catalysed by glucose-6-phosphate 1-dehydrogenase: zwf (IHQ52_15960). Alternatively: beta-D-Glucose 6-phosphate + NAD+ <=> D-Glucono-1,5-lactone 6-phosphate + NADH + H+ (R10907, EC 1.1.1.363). Catalysed by glucose-6-phosphate 1-dehydrogenase: zwf.
2. D-Glucono-1,5-lactone 6-phosphate => 6-Phospho-D-gluconate. D-Glucono-1,5-lactone 6-phosphate + H2O <=> 6-Phospho-D-gluconate (R02035, EC 3.1.1.31). Catalysed by 6-phosphogluconolactonase: pgl (IHQ52_15970).
3. 6-Phospho-D-gluconate => D-Ribulose 5-phosphate. 6-Phospho-D-gluconate + NADP+ <=> D-Ribulose 5-phosphate + CO2 + NADPH + H+ (R01528, EC 1.1.1.44). Catalysed by 6-phosphogluconate dehydrogenase: gndA (IHQ52_13690). Alternatively: 6-Phospho-D-gluconate + NAD+ <=> D-Ribulose 5-phosphate + CO2 + NADH + H+ (R10221, EC 1.1.1.343). Catalysed by 6-phosphogluconate dehydrogenase: gndA.
4. D-Ribulose 5-phosphate <=> D-Xylulose 5-phosphate (R01529, EC 5.1.3.1). Catalysed by ribulose-phosphate 3-epimerase: rpe (IHQ52_16050).
5. From the product of step 3: D-Ribulose 5-phosphate <=> D-Ribose 5-phosphate. D-Ribose 5-phosphate <=> D-Ribulose 5-phosphate (R01056, EC 5.3.1.6). Catalysed by ribose 5-phosphate isomerase B: IHQ52_17775.
6. D-Ribose 5-phosphate + D-Xylulose 5-phosphate <=> Sedoheptulose 7-phosphate + D-Glyceraldehyde 3-phosphate. Sedoheptulose 7-phosphate + D-Glyceraldehyde 3-phosphate <=> D-Ribose 5-phosphate + D-Xylulose 5-phosphate (R01641, EC 2.2.1.1). Catalysed by transketolase: tkt (IHQ52_15950).
7. Sedoheptulose 7-phosphate + D-Glyceraldehyde 3-phosphate <=> D-Erythrose 4-phosphate + D-Fructose 6-phosphate (R08575, EC 2.2.1.2). Catalysed by transaldolase: tal (IHQ52_15955).
8. D-Erythrose 4-phosphate + D-Xylulose 5-phosphate <=> D-Fructose 6-phosphate + D-Glyceraldehyde 3-phosphate. D-Fructose 6-phosphate + D-Glyceraldehyde 3-phosphate <=> D-Erythrose 4-phosphate + D-Xylulose 5-phosphate (R01067, EC 2.2.1.1). Catalysed by transketolase: tkt.
9. D-Fructose 6-phosphate <=> alpha-D-Glucose 6-phosphate. alpha-D-Glucose 6-phosphate <=> D-Fructose 6-phosphate (R13199, EC 5.3.1.9). Catalysed by glucose-6-phosphate isomerase: pgi (IHQ52_09540).
10. alpha-D-Glucose 6-phosphate <=> beta-D-Glucose 6-phosphate (R02739, EC 5.3.1.9). Catalysed by glucose-6-phosphate isomerase: pgi.

[Glycolysis (Embden-Meyerhof pathway), glucose => pyruvate (module M00001, complete in this genome)]
1. alpha-D-Glucose => alpha-D-Glucose 6-phosphate. ATP + alpha-D-Glucose <=> ADP + alpha-D-Glucose 6-phosphate (R01786, EC 2.7.1.2). Catalysed by glucokinase: IHQ52_18490. Alternatively: Polyphosphate + alpha-D-Glucose <=> Polyphosphate + alpha-D-Glucose 6-phosphate (R02189, EC 2.7.1.63). Catalysed by polyphosphate glucokinase: IHQ52_16720.
2. alpha-D-Glucose 6-phosphate <=> D-Fructose 6-phosphate. Reaction R13199 (pgi), as in step 9 of module M00004.
3. D-Fructose 6-phosphate => D-Fructose 1,6-bisphosphate. ATP + D-Fructose 6-phosphate <=> ADP + D-Fructose 1,6-bisphosphate (R00756, EC 2.7.1.11). Catalysed by 6-phosphofructokinase 2: IHQ52_08580; ATP-dependent phosphofructokinase / diphosphate-dependent phosphofructokinase: IHQ52_19660.
4. D-Fructose 1,6-bisphosphate <=> Glycerone phosphate + D-Glyceraldehyde 3-phosphate (R01068, EC 4.1.2.13). Catalysed by fructose-bisphosphate aldolase, class II: fbaA (IHQ52_23360).
5. Glycerone phosphate <=> D-Glyceraldehyde 3-phosphate. D-Glyceraldehyde 3-phosphate <=> Glycerone phosphate (R01015, EC 5.3.1.1). Catalysed by triosephosphate isomerase (TIM): tpiA (IHQ52_15990).
6. D-Glyceraldehyde 3-phosphate <=> 3-Phospho-D-glyceroyl phosphate. D-Glyceraldehyde 3-phosphate + Orthophosphate + NAD+ <=> 3-Phospho-D-glyceroyl phosphate + NADH + H+ (R01061, EC 1.2.1.12). Catalysed by glyceraldehyde 3-phosphate dehydrogenase (phosphorylating): gap (IHQ52_16000).
7. 3-Phospho-D-glyceroyl phosphate <=> 3-Phospho-D-glycerate. ATP + 3-Phospho-D-glycerate <=> ADP + 3-Phospho-D-glyceroyl phosphate (R01512, EC 2.7.2.3). Catalysed by phosphoglycerate kinase: IHQ52_15995.
8. 3-Phospho-D-glycerate <=> 2-Phospho-D-glycerate. 2-Phospho-D-glycerate <=> 3-Phospho-D-glycerate (R01518, EC 5.4.2.11). Catalysed by 2,3-bisphosphoglycerate-dependent phosphoglycerate mutase: IHQ52_07305.
9. 2-Phospho-D-glycerate <=> Phosphoenolpyruvate. 2-Phospho-D-glycerate <=> Phosphoenolpyruvate + H2O (R00658, EC 4.2.1.11). Catalysed by enolase 1/2/3: eno (IHQ52_10610).
10. Phosphoenolpyruvate => Pyruvate. ATP + Pyruvate <=> ADP + Phosphoenolpyruvate (R00200, EC 2.7.1.40). Catalysed by pyruvate kinase: pyk (IHQ52_12760), IHQ52_19095.

[Citrate cycle (TCA cycle, Krebs cycle) (module M00009, complete in this genome)]
1. Acetyl-CoA + Oxaloacetate <=> Citrate. Citrate + CoA <=> Acetyl-CoA + H2O + Oxaloacetate (R00351, EC 2.3.3.1). Catalysed by citrate synthase: IHQ52_09195, IHQ52_09260.
2. Citrate => Isocitrate. Citrate <=> cis-Aconitate + H2O (R01325, EC 4.2.1.3). Catalysed by aconitate hydratase: IHQ52_04720, IHQ52_15810. Then: Isocitrate <=> cis-Aconitate + H2O (R01900, EC 4.2.1.3). Catalysed by aconitate hydratase: IHQ52_04720, IHQ52_15810. Alternatively: Citrate <=> Isocitrate (R01324, EC 4.2.1.3). Catalysed by aconitate hydratase: IHQ52_04720, IHQ52_15810.
3. Isocitrate => 2-Oxoglutarate. Isocitrate + NADP+ <=> Oxalosuccinate + NADPH + H+ (R01899, EC 1.1.1.42). Catalysed by isocitrate dehydrogenase: IHQ52_00125. Then: Oxalosuccinate <=> 2-Oxoglutarate + CO2 (R00268, EC 1.1.1.42). Catalysed by isocitrate dehydrogenase: IHQ52_00125. Alternatively: Isocitrate + NADP+ <=> 2-Oxoglutarate + CO2 + NADPH + H+ (R00267, EC 1.1.1.42). Catalysed by isocitrate dehydrogenase: IHQ52_00125.
4. 2-Oxoglutarate + Enzyme N6-(lipoyl)lysine => [Dihydrolipoyllysine-residue succinyltransferase] S-succinyldihydrolipoyllysine. 2-Oxoglutarate + Thiamin diphosphate <=> 3-Carboxy-1-hydroxypropyl-ThPP + CO2 (R00621, EC 1.2.4.2). Catalysed by multifunctional 2-oxoglutarate metabolism enzyme: IHQ52_12140. Then: 3-Carboxy-1-hydroxypropyl-ThPP + Enzyme N6-(lipoyl)lysine <=> [Dihydrolipoyllysine-residue succinyltransferase] S-succinyldihydrolipoyllysine + Thiamin diphosphate (R03316, EC 1.2.4.2). Catalysed by multifunctional 2-oxoglutarate metabolism enzyme: IHQ52_12140. Alternatively: 2-Oxoglutarate + Enzyme N6-(lipoyl)lysine <=> [Dihydrolipoyllysine-residue succinyltransferase] S-succinyldihydrolipoyllysine + CO2 (R01700, EC 1.2.4.2). Catalysed by multifunctional 2-oxoglutarate metabolism enzyme: IHQ52_12140.
5. [Dihydrolipoyllysine-residue succinyltransferase] S-succinyldihydrolipoyllysine => Succinyl-CoA + Enzyme N6-(dihydrolipoyl)lysine. Succinyl-CoA + Enzyme N6-(dihydrolipoyl)lysine <=> CoA + [Dihydrolipoyllysine-residue succinyltransferase] S-succinyldihydrolipoyllysine (R02570, EC 2.3.1.61). Catalysed by multifunctional 2-oxoglutarate metabolism enzyme: IHQ52_12140.
6. Enzyme N6-(dihydrolipoyl)lysine => Enzyme N6-(lipoyl)lysine. Enzyme N6-(dihydrolipoyl)lysine + NAD+ <=> Enzyme N6-(lipoyl)lysine + NADH + H+ (R07618, EC 1.8.1.4). Catalysed by dihydrolipoyl dehydrogenase: lpdA (IHQ52_06070).
7. Succinyl-CoA <=> Succinate. ATP + Succinate + CoA <=> ADP + Orthophosphate + Succinyl-CoA (R00405, EC 6.2.1.5). Catalysed by succinyl-CoA synthetase alpha subunit: sucD (IHQ52_09575); succinyl-CoA synthetase beta subunit: sucC (IHQ52_09570). Alternatively: Succinyl-CoA + Acetate <=> Acetyl-CoA + Succinate (R10343, EC 2.8.3.18). Catalysed by succinyl-CoA:acetate CoA-transferase: IHQ52_14655.
8. Succinate <=> Fumarate. Quinone + Succinate <=> Hydroquinone + Fumarate (R02164, EC 1.3.5.1). Catalysed by succinate dehydrogenase flavoprotein subunit: sdhA (IHQ52_11585), IHQ52_12945; succinate dehydrogenase iron-sulfur subunit: IHQ52_11580, IHQ52_12950; succinate dehydrogenase cytochrome b subunit: sdhC (IHQ52_11595); succinate dehydrogenase membrane anchor subunit: IHQ52_11590.
9. Fumarate <=> (S)-Malate. (S)-Malate <=> Fumarate + H2O (R01082, EC 4.2.1.2). Catalysed by fumarate hydratase, class I: IHQ52_11075; fumarate hydratase, class II: IHQ52_11070.
10. (S)-Malate => Oxaloacetate. (S)-Malate + NAD+ <=> Oxaloacetate + NADH + H+ (R00342, EC 1.1.1.37). Catalysed by malate dehydrogenase: IHQ52_13600. Alternatively: (S)-Malate + Quinone <=> Oxaloacetate + Hydroquinone (R00361, EC 1.1.5.4). Catalysed by malate dehydrogenase (quinone): mqo (IHQ52_17230).

[Glyoxylate cycle (module M00012, complete in this genome)]
1. Acetyl-CoA + Oxaloacetate <=> Citrate. Reaction R00351 (IHQ52_09195, IHQ52_09260), as in step 1 of module M00009.
2. Citrate => cis-Aconitate. Reaction R01325 (IHQ52_04720, IHQ52_15810), as in step 2 of module M00009.
3. cis-Aconitate => Isocitrate. Reaction R01900 (IHQ52_04720, IHQ52_15810), as in step 2 of module M00009.
4. Isocitrate => Glyoxylate. Isocitrate <=> Succinate + Glyoxylate (R00479, EC 4.1.3.1). Catalysed by isocitrate/methylisocitrate lyase: aceA (IHQ52_06155).
5. Acetyl-CoA + Glyoxylate <=> (S)-Malate. (S)-Malate + CoA <=> Acetyl-CoA + H2O + Glyoxylate (R00472, EC 2.3.3.9). Catalysed by malate synthase: IHQ52_13665.
6. (S)-Malate <=> Oxaloacetate. Reaction R00342 (IHQ52_13600), as in step 10 of module M00009.

[Glycine cleavage system (module M00621, complete in this genome)]
1. Glycine + Lipoylprotein <=> [Protein]-S8-aminomethyldihydrolipoyllysine + CO2 (R03425, EC 1.4.4.2). Catalysed by glycine cleavage system P protein (glycine dehydrogenase): gcvP (IHQ52_13655).
2. [Protein]-S8-aminomethyldihydrolipoyllysine + Tetrahydrofolate <=> Dihydrolipoylprotein + 5,10-Methylenetetrahydrofolate + Ammonia (R04125, EC 2.1.2.10). Catalysed by glycine cleavage system T protein (aminomethyltransferase): gcvT (IHQ52_18645).
3. Dihydrolipoylprotein => Lipoylprotein. Dihydrolipoylprotein + NAD+ <=> Lipoylprotein + NADH + H+ (R03815, EC 1.8.1.4). Catalysed by dihydrolipoyl dehydrogenase: lpdA.
4. From the substrate of step 2: Glycine + Tetrahydrofolate => Ammonia + 5,10-Methylenetetrahydrofolate. Glycine + Tetrahydrofolate + NAD+ <=> 5,10-Methylenetetrahydrofolate + Ammonia + CO2 + NADH + H+ (R01221, EC 1.4.1.27). Catalysed by glycine cleavage system P protein (glycine dehydrogenase): gcvP; dihydrolipoyl dehydrogenase: lpdA; glycine cleavage system T protein (aminomethyltransferase): gcvT; glycine cleavage system H protein: gcvH (IHQ52_13630).

[Serine biosynthesis, glycerate-3P => serine (module M00020, complete in this genome)]
1. 3-Phospho-D-glycerate => 3-Phosphonooxypyruvate. 3-Phospho-D-glycerate + NAD+ <=> 3-Phosphonooxypyruvate + NADH + H+ (R01513, EC 1.1.1.95). Catalysed by D-3-phosphoglycerate dehydrogenase / 2-oxoglutarate reductase: serA (IHQ52_19595).
2. 3-Phosphonooxypyruvate => O-Phospho-L-serine. O-Phospho-L-serine + 2-Oxoglutarate <=> 3-Phosphonooxypyruvate + L-Glutamate (R04173, EC 2.6.1.52). Catalysed by phosphoserine aminotransferase: serC (IHQ52_09190).
3. O-Phospho-L-serine => L-Serine. O-Phospho-L-serine + H2O <=> L-Serine + Orthophosphate (R00582, EC 3.1.3.3). Catalysed by phosphoserine phosphatase: serB (IHQ52_19865).

[Propanoyl-CoA metabolism, propanoyl-CoA => succinyl-CoA (module M00741, complete in this genome)]
1. Propanoyl-CoA => (S)-Methylmalonyl-CoA. ATP + Propanoyl-CoA + HCO3- <=> ADP + Orthophosphate + (S)-Methylmalonyl-CoA (R01859, EC 6.4.1.3). Catalysed by acetyl-CoA/propionyl-CoA/long-chain acyl-CoA carboxylase, biotin carboxylase, biotin carboxyl carrier protein: IHQ52_11880; acetyl-CoA/propionyl-CoA carboxylase carboxyl transferase subunit: IHQ52_18860; propionyl-CoA/long-chain acyl-CoA carboxylase carboxyl transferase subunit: IHQ52_11920; acyl-CoA carboxylase epsilon subunit: IHQ52_11915.
2. (S)-Methylmalonyl-CoA => (R)-Methylmalonyl-CoA. (R)-Methylmalonyl-CoA <=> (S)-Methylmalonyl-CoA (R02765, EC 5.1.99.1). Catalysed by methylmalonyl-CoA/ethylmalonyl-CoA epimerase: mce (IHQ52_12400).
3. (R)-Methylmalonyl-CoA <=> Succinyl-CoA (R00833, EC 5.4.99.2). Catalysed by methylmalonyl-CoA mutase: scpA (IHQ52_15715), IHQ52_15720.

[Phosphate acetyltransferase-acetate kinase pathway, acetyl-CoA => acetate (module M00579, complete in this genome)]
1. Acetyl-CoA <=> Acetyl phosphate. Acetyl-CoA + Orthophosphate <=> CoA + Acetyl phosphate (R00230, EC 2.3.1.8). Catalysed by phosphate acetyltransferase: pta (IHQ52_01385).
2. Acetyl phosphate <=> Acetate. ATP + Acetate <=> ADP + Acetyl phosphate (R00315, EC 2.7.2.1). Catalysed by acetate kinase: IHQ52_01380.

[Reductive pentose phosphate cycle (Calvin cycle) (module M00165, partly present)]
1. CO2 + D-Ribulose 1,5-bisphosphate => 3-Phospho-D-glycerate. Reaction R00024. No gene is listed for this step.
2. 3-Phospho-D-glycerate <=> 3-Phospho-D-glyceroyl phosphate. Reaction R01512 (IHQ52_15995), as in step 7 of module M00001.
3. 3-Phospho-D-glyceroyl phosphate <=> D-Glyceraldehyde 3-phosphate. Reaction R01061 (gap), as in step 6 of module M00001.
4. D-Glyceraldehyde 3-phosphate <=> Glycerone phosphate. Reaction R01015 (tpiA), as in step 5 of module M00001.
5. D-Glyceraldehyde 3-phosphate + Glycerone phosphate <=> D-Fructose 1,6-bisphosphate. Reaction R01068 (fbaA), as in step 4 of module M00001.
6. D-Fructose 1,6-bisphosphate => D-Fructose 6-phosphate. D-Fructose 1,6-bisphosphate + H2O <=> D-Fructose 6-phosphate + Orthophosphate (R00762, EC 3.1.3.11). Catalysed by fructose-1,6-bisphosphatase II: glpX (IHQ52_11080).
7. D-Fructose 6-phosphate + D-Glyceraldehyde 3-phosphate <=> D-Erythrose 4-phosphate + D-Xylulose 5-phosphate. Reaction R01067 (tkt), as in step 8 of module M00004.
8. D-Erythrose 4-phosphate + Glycerone phosphate => Sedoheptulose 1,7-bisphosphate. Sedoheptulose 1,7-bisphosphate <=> Glycerone phosphate + D-Erythrose 4-phosphate (R01829, EC 4.1.2.13). Catalysed by fructose-bisphosphate aldolase, class II: fbaA.
9. From the product of step 7: D-Erythrose 4-phosphate + D-Fructose 6-phosphate <=> Sedoheptulose 7-phosphate + D-Glyceraldehyde 3-phosphate. Reaction R08575 (tal), as in step 7 of module M00004.
10. From the product of step 8: Sedoheptulose 1,7-bisphosphate => Sedoheptulose 7-phosphate. Reaction R01845. No gene is listed for this step.
11. Sedoheptulose 7-phosphate + D-Glyceraldehyde 3-phosphate <=> D-Ribose 5-phosphate + D-Xylulose 5-phosphate. Reaction R01641 (tkt), as in step 6 of module M00004.
12. D-Ribose 5-phosphate <=> D-Ribulose 5-phosphate. Reaction R01056 (IHQ52_17775), as in step 5 of module M00004.
13. From the product of step 11: D-Xylulose 5-phosphate <=> D-Ribulose 5-phosphate. Reaction R01529 (rpe), as in step 4 of module M00004.
14. D-Ribulose 5-phosphate => D-Ribulose 1,5-bisphosphate. Reaction R01523. No gene is listed for this step.

[Reductive citrate cycle (Arnon-Buchanan cycle) (module M00173, partly present)]
1. Acetyl-CoA <=> Pyruvate. Reaction R01196 or R10866. No gene is listed for this step.
2. Pyruvate => Phosphoenolpyruvate. ATP + Pyruvate + H2O <=> AMP + Phosphoenolpyruvate + Orthophosphate (R00199, EC 2.7.9.2). Catalysed by pyruvate, water dikinase: ppsA (IHQ52_08570). Alternatively: ATP + Pyruvate + Orthophosphate <=> AMP + Phosphoenolpyruvate + Diphosphate (R00206, EC 2.7.9.1). Catalysed by pyruvate, orthophosphate dikinase: IHQ52_00745, IHQ52_14940.
3. Phosphoenolpyruvate => Oxaloacetate. Orthophosphate + Oxaloacetate <=> H2O + Phosphoenolpyruvate + CO2 (R00345, EC 4.1.1.31). Catalysed by phosphoenolpyruvate carboxylase: ppc (IHQ52_15980).
Alternative to steps 2-3: Pyruvate => Oxaloacetate. ATP + Pyruvate + HCO3- <=> ADP + Orthophosphate + Oxaloacetate (R00344, EC 6.4.1.1). Catalysed by pyruvate carboxylase: IHQ52_11770.
4. Oxaloacetate <=> (S)-Malate. Reaction R00342 (IHQ52_13600), as in step 10 of module M00009.
5. (S)-Malate <=> Fumarate. Reaction R01082 (IHQ52_11075, IHQ52_11070), as in step 9 of module M00009.
6. Fumarate <=> Succinate. Reaction R02164 (sdhA, IHQ52_12945, IHQ52_11580, IHQ52_12950, sdhC, IHQ52_11590), as in step 8 of module M00009.
7. Succinate <=> Succinyl-CoA. Reaction R00405 (sucD, sucC), as in step 7 of module M00009.
8. Succinyl-CoA <=> 2-Oxoglutarate. Reaction R01197. No gene is listed for this step.
9. 2-Oxoglutarate <=> Isocitrate. Reaction R00267 (IHQ52_00125), as in step 3 of module M00009.
10. Isocitrate => cis-Aconitate. Reaction R01900 (IHQ52_04720, IHQ52_15810), as in step 2 of module M00009.
11. cis-Aconitate => Citrate. Reaction R01325 (IHQ52_04720, IHQ52_15810), as in step 2 of module M00009.
12. Citrate => (3S)-Citryl-CoA. Reaction R01322. No gene is listed for this step.
13. (3S)-Citryl-CoA => Oxaloacetate + Acetyl-CoA. Reaction R00354. No gene is listed for this step.

[Further reactions]
Acetyl-CoA => Malonyl-CoA. ATP + Acetyl-CoA + HCO3- <=> ADP + Orthophosphate + Malonyl-CoA (R00742, EC 6.4.1.2). Catalysed by acetyl-CoA carboxylase biotin carboxyl carrier protein: IHQ52_21015; acetyl-CoA/propionyl-CoA/long-chain acyl-CoA carboxylase, biotin carboxylase, biotin carboxyl carrier protein: IHQ52_11880; acetyl-CoA/propionyl-CoA carboxylase carboxyl transferase subunit: IHQ52_18860.
3-Hydroxypropionyl-CoA => Propenoyl-CoA. 3-Hydroxypropionyl-CoA <=> Propenoyl-CoA + H2O (R03045, EC 4.2.1.17). Catalysed by 3-hydroxyacyl-CoA dehydrogenase / enoyl-CoA hydratase / 3-hydroxybutyryl-CoA epimerase: IHQ52_01820.
2-Methylfumaryl-CoA <=> 3-Methylfumaryl-CoA (R09283, EC 5.4.1.3). Catalysed by 2-methylfumaryl-CoA isomerase: IHQ52_00540.
Crotonoyl-CoA <=> (S)-3-Hydroxybutanoyl-CoA. (S)-3-Hydroxybutanoyl-CoA <=> Crotonoyl-CoA + H2O (R03026, EC 4.2.1.17). Catalysed by 3-hydroxyacyl-CoA dehydrogenase / enoyl-CoA hydratase / 3-hydroxybutyryl-CoA epimerase: IHQ52_01820.
(S)-3-Hydroxybutanoyl-CoA <=> Acetoacetyl-CoA. (S)-3-Hydroxybutanoyl-CoA + NAD+ <=> Acetoacetyl-CoA + NADH + H+ (R01975, EC 1.1.1.35). Catalysed by 3-hydroxyacyl-CoA dehydrogenase / enoyl-CoA hydratase / 3-hydroxybutyryl-CoA epimerase: IHQ52_01820.
Acetoacetyl-CoA <=> Acetyl-CoA. 2 Acetyl-CoA <=> CoA + Acetoacetyl-CoA (R00238, EC 2.3.1.16, 2.3.1.9). Catalysed by acetyl-CoA C-acetyltransferase: IHQ52_00470, IHQ52_00670, IHQ52_01555, IHQ52_01825, IHQ52_10330, IHQ52_10845, IHQ52_12405, IHQ52_20190, IHQ52_22860, IHQ52_22890, IHQ52_23025.
(2S)-Ethylmalonyl-CoA <=> (2R)-Ethylmalonyl-CoA (R09979, EC 5.1.99.1). Catalysed by methylmalonyl-CoA/ethylmalonyl-CoA epimerase: mce.
Hydrogen peroxide => Oxygen. 2 Hydrogen peroxide <=> Oxygen + 2 H2O (R00009, EC 1.11.1.6). Catalysed by catalase: IHQ52_05030.
Glycine => L-Serine. 5,10-Methylenetetrahydrofolate + Glycine + H2O <=> Tetrahydrofolate + L-Serine (R00945, EC 2.1.2.1). Catalysed by glycine hydroxymethyltransferase: IHQ52_11025, IHQ52_12260.
(S)-Malate <=> Pyruvate. (S)-Malate + NAD+ <=> Pyruvate + CO2 + NADH + H+ (R00214, EC 1.1.1.38). Catalysed by malate dehydrogenase (oxaloacetate-decarboxylating): IHQ52_02010.
5,10-Methylenetetrahydromethanopterin => 5-Methyl-5,6,7,8-tetrahydromethanopterin. 5,10-Methylenetetrahydromethanopterin + Reduced coenzyme F420 <=> 5-Methyl-5,6,7,8-tetrahydromethanopterin + Coenzyme F420 (R04464, EC 1.5.98.2). Catalysed by 5,10-methylenetetrahydromethanopterin reductase: IHQ52_22285.
Acetate => Acetyl-CoA. ATP + Acetate + CoA <=> AMP + Diphosphate + Acetyl-CoA (R00235, EC 6.2.1.1). Catalysed by acetyl-CoA synthetase: acs (IHQ52_02195), IHQ52_03810, acsA (IHQ52_14410).
10-Formyltetrahydrofolate => 5,10-Methenyltetrahydrofolate. 5,10-Methenyltetrahydrofolate + H2O <=> 10-Formyltetrahydrofolate + H+ (R01655, EC 3.5.4.9). Catalysed by methylenetetrahydrofolate dehydrogenase (NADP+) / methenyltetrahydrofolate cyclohydrolase: IHQ52_11435.
5,10-Methenyltetrahydrofolate => 5,10-Methylenetetrahydrofolate. 5,10-Methylenetetrahydrofolate + NADP+ <=> 5,10-Methenyltetrahydrofolate + NADPH (R01220, EC 1.5.1.5). Catalysed by methylenetetrahydrofolate dehydrogenase (NADP+) / methenyltetrahydrofolate cyclohydrolase: IHQ52_11435.
5,10-Methylenetetrahydrofolate => 5-Methyltetrahydrofolate. 5-Methyltetrahydrofolate + NAD+ <=> 5,10-Methylenetetrahydrofolate + NADH + H+ (R07168, EC 1.5.1.54). Catalysed by methylenetetrahydrofolate reductase (NADH): metF (IHQ52_18445).
Propanoyl-CoA => Propenoyl-CoA. Propanoyl-CoA + Oxygen <=> Propenoyl-CoA + Hydrogen peroxide (R12356, EC 1.3.3.6). Catalysed by acyl-CoA oxidase: IHQ52_07445.
3-Oxopropanoate => Acetyl-CoA. 3-Oxopropanoate + CoA + NAD+ <=> Acetyl-CoA + CO2 + NADH + H+ (R00705, EC 1.2.1.18, 1.2.1.27). Catalysed by malonate-semialdehyde dehydrogenase (acetylating) / methylmalonate-semialdehyde dehydrogenase: IHQ52_22595.
3-Oxopropanoate => Acetyl-CoA. 3-Oxopropanoate + CoA + NADP+ <=> Acetyl-CoA + CO2 + NADPH + H+ (R00706, EC 1.2.1.18). Catalysed by malonate-semialdehyde dehydrogenase (acetylating) / methylmalonate-semialdehyde dehydrogenase: IHQ52_22595.
O-Acetyl-L-serine + Hydrogen sulfide => L-Cysteine. O-Acetyl-L-serine + Hydrogen sulfide <=> L-Cysteine + Acetate (R00897, EC 2.5.1.47). Catalysed by cysteine synthase: IHQ52_07960.
D-Ribose 5-phosphate <=> 5-Phospho-alpha-D-ribose 1-diphosphate. ATP + D-Ribose 5-phosphate <=> AMP + 5-Phospho-alpha-D-ribose 1-diphosphate (R01049, EC 2.7.6.1). Catalysed by ribose-phosphate pyrophosphokinase: IHQ52_10465.
(Z)-But-2-ene-1,2,3-tricarboxylate <=> (2S,3R)-3-Hydroxybutane-1,2,3-tricarboxylate. (2S,3R)-3-Hydroxybutane-1,2,3-tricarboxylate <=> (Z)-But-2-ene-1,2,3-tricarboxylate + H2O (R04425, EC 4.2.1.99). Catalysed by aconitate hydratase A / 2-methylisocitrate dehydratase: IHQ52_15810.
Pyruvate => Acetyl-CoA. Pyruvate + CoA + NAD+ <=> Acetyl-CoA + CO2 + NADH + H+ (R00209, EC 1.2.1.104). Catalysed by pyruvate dehydrogenase E1 component subunit alpha: pdhA (IHQ52_14415); pyruvate dehydrogenase E1 component subunit beta: IHQ52_14420; pyruvate dehydrogenase E1 component: IHQ52_07380, aceE (IHQ52_18835); dihydrolipoyl dehydrogenase: lpdA; pyruvate dehydrogenase E2 component (dihydrolipoyllysine-residue acetyltransferase): IHQ52_14425, sucB (IHQ52_18655).
Butanoyl-CoA => Crotonoyl-CoA. Butanoyl-CoA + FAD <=> FADH2 + Crotonoyl-CoA (R01175, EC 1.3.3.6). Catalysed by acyl-CoA oxidase: IHQ52_07445.
(S)-3-Hydroxybutanoyl-CoA <=> Acetoacetyl-CoA. (S)-3-Hydroxybutanoyl-CoA + NADP+ <=> Acetoacetyl-CoA + NADPH + H+ (R01976, EC 1.1.1.157). Catalysed by 3-hydroxybutyryl-CoA dehydrogenase: IHQ52_00070, IHQ52_06160.
2-Oxoglutarate => Succinyl-CoA. 2-Oxoglutarate + CoA + NAD+ <=> Succinyl-CoA + CO2 + NADH + H+ (R08549, EC 1.2.1.105). Catalysed by dihydrolipoyl dehydrogenase: lpdA; multifunctional 2-oxoglutarate metabolism enzyme: IHQ52_12140.
alpha-D-Glucose 6-phosphate <=> beta-D-Fructose 6-phosphate (R02740, EC 5.3.1.9). Catalysed by glucose-6-phosphate isomerase: pgi.
L-Serine => Ammonia + Pyruvate. L-Serine <=> Pyruvate + Ammonia (R00220, EC 4.3.1.19). Catalysed by threonine dehydratase: ilvA (IHQ52_10865), IHQ52_11430, ilvA (IHQ52_18235).
Formate => CO2. Formate + NAD+ <=> H+ + CO2 + NADH (R00519, EC 1.17.1.9). Catalysed by formate dehydrogenase major subunit: IHQ52_23515; formate dehydrogenase iron-sulfur subunit: IHQ52_23520.
D-Gluconic acid => 6-Phospho-D-gluconate. ATP + D-Gluconic acid <=> ADP + 6-Phospho-D-gluconate (R01737, EC 2.7.1.12). Catalysed by gluconokinase: IHQ52_02385.
Formaldehyde => Formate. 2 Formaldehyde + H2O <=> Formate + Methanol (R00614, EC 1.2.98.1). Catalysed by formaldehyde dismutase / methanol dehydrogenase: mdo (IHQ52_12330).
Formaldehyde => Formate. S-(Hydroxymethyl)glutathione + NAD+ <=> S-Formylglutathione + NADH + H+ (R06983, EC 1.1.1.284). Catalysed by S-(hydroxymethyl)glutathione dehydrogenase / alcohol dehydrogenase: IHQ52_18875.

[Modules complete in this genome]
Serine biosynthesis, glycerate-3P => serine (M00020)
Citrate cycle, first carbon oxidation, oxaloacetate => 2-oxoglutarate (M00010)
Citrate cycle, second carbon oxidation, 2-oxoglutarate => oxaloacetate (M00011)
Glyoxylate cycle (M00012)
Glycolysis, core module involving three-carbon compounds (M00002)
Pentose phosphate pathway (Pentose phosphate cycle) (M00004)
PRPP biosynthesis, ribose-5P => PRPP (M00005)
Pentose phosphate pathway, oxidative phase, glucose-6P => ribulose-5P (M00006)
Glycolysis (Embden-Meyerhof pathway), glucose => pyruvate (M00001)
Pentose phosphate pathway, non-oxidative phase, fructose-6P => ribose-5P (M00007)
Citrate cycle (TCA cycle, Krebs cycle) (M00009)
Propanoyl-CoA metabolism, propanoyl-CoA => succinyl-CoA (M00741)
Glycine cleavage system (M00621)
Phosphate acetyltransferase-acetate kinase pathway, acetyl-CoA => acetate (M00579)
CAM (Crassulacean acid metabolism), dark (M00168)
Pyruvate oxidation, pyruvate => acetyl-CoA (M00307)
